Arginine and proline metabolism in an organism or community that the file does not name
Subsystem of iBsu1103 (SophiaSantos/DesignOptimizationMicrobialCommunities), a genome-scale metabolic model of an organism or community that the file does not name. It holds 24 reactions.
The model file names no subsystems; reactions are grouped by the subsystem or pathway that their identifiers have in BiGG, VMH, KEGG or MetaCyc, so a group may be only a fragment of its pathway.

1. L-Arginine carboxy-lyase, EC 4.1.1.19
   L-Arginine_C6H15N4O2 + H+ → Agmatine_C5H16N4 + CO2_CO2  (cytosol)

2. Agmatine amidinohydrolase, EC 3.5.3.11
   H2O_H2O + Agmatine_C5H16N4 ⇌ Urea + Putrescine_C4H14N2  (cytosol)

3. L-Arginine amidinohydrolase, EC 3.5.3.1
   L-Arginine_C6H15N4O2 + H2O_H2O ⇌ L-Ornithine_C5H13N2O2 + Urea  (cytosol)

4. Carbamoyl-phosphate:L-ornithine carbamoyltransferase, EC 2.1.3.3
   L-Ornithine_C5H13N2O2 + Carbamoyl phosphate → 2 H+ + L-Citrulline + Orthophosphate_HO4P  (cytosol)

5. L-Ornithine:2-oxo-acid aminotransferase, EC 2.6.1.13
   L-Ornithine_C5H13N2O2 + 2-Oxoglutarate_C5H4O5 ⇌ L-Tyrosine + L-Glutamate 5-semialdehyde  (cytosol)

6. L-glutamate 5-semialdehyde dehydratase (spontaneous)
   L-Glutamate 5-semialdehyde → H2O_H2O + H+ + (S)-1-Pyrroline-5-carboxylate_C5H6NO2  (cytosol)

7. L-Proline:NADP+ 5-oxidoreductase, EC 1.5.1.2
   NADP+_C21H26N7O17P3 + L-Proline_C5H8NO2 ⇌ H+ + NADPH_C21H27N7O17P3 + (S)-1-Pyrroline-5-carboxylate_C5H6NO2  (cytosol)

8. L-Proline:NAD+ 5-oxidoreductase, EC 1.5.1.2
   L-Proline_C5H8NO2 + NAD+_C21H26N7O14P2 ⇌ H+ + (S)-1-Pyrroline-5-carboxylate_C5H6NO2 + NADH_C21H27N7O14P2  (cytosol)

9. Proline dehydrogenase, EC 1.5.99.8
   L-Proline_C5H8NO2 + FAD_C27H31N9O15P2 ⇌ FADH2_C27H33N9O15P2 + (S)-1-Pyrroline-5-carboxylate_C5H6NO2  (cytosol)

10. 4-aminobutanal:NAD+ 1-oxidoreductase, EC 1.2.1.-, 1.2.1.19, 1.2.1.3
   H2O_H2O + NAD+_C21H26N7O14P2 + 4-Aminobutanal_C4H10NO ⇌ 2 H+ + NADH_C21H27N7O14P2 + 4-Aminobutanoate  (cytosol)

11. L-Glutamate 5-semialdehyde:NAD+ oxidoreductase, EC 1.2.1.88, 1.5.1.12
   H2O_H2O + L-Glutamate 5-semialdehyde + NAD+_C21H26N7O14P2 ⇌ L-Glutamate_C5H8NO4 + 2 H+ + NADH_C21H27N7O14P2  (cytosol)

12. ATP:L-glutamate 5-phosphotransferase, EC 2.7.2.11
   L-Glutamate_C5H8NO4 + H+ + ATP_C10H13N5O13P3 ⇌ L-Glutamyl 5-phosphate + ADP_C10H13N5O10P2  (cytosol)

13. ATP:L-arginine N-phosphotransferase, EC 2.7.3.3
   L-Arginine_C6H15N4O2 + ATP_C10H13N5O13P3 ⇌ H+ + L-Arginine phosphate + ADP_C10H13N5O10P2  (cytosol)

14. ATP:N-acetyl-L-glutamate 5-phosphotransferase, EC 2.7.2.8
   H+ + ATP_C10H13N5O13P3 + N-Acetyl-L-glutamate_C7H9NO5 ⇌ N-Acetyl-L-glutamate 5-phosphate + ADP_C10H13N5O10P2  (cytosol)

15. N-Acetyl-L-glutamate-5-semialdehyde:NADP+ 5-oxidoreductase, EC 1.2.1.38
   N-Acetyl-L-glutamate 5-phosphate + NADPH_C21H27N7O17P3 → NADP+_C21H26N7O17P3 + Orthophosphate_HO4P + N-Acetyl-L-glutamate 5-semialdehyde  (cytosol)

16. N2-Acetyl-L-ornithine:2-oxoglutarate aminotransferase, EC 2.6.1.11
   N-Acetylornithine + 2-Oxoglutarate_C5H4O5 ⇌ L-Glutamate_C5H8NO4 + N-Acetyl-L-glutamate 5-semialdehyde  (cytosol)

17. Acetyl-CoA:L-glutamate N-acetyltransferase, EC 2.3.1.1
   L-Glutamate_C5H8NO4 + Acetyl-CoA_C23H35N7O17P3S → H+ + CoA_C21H33N7O16P3S + N-Acetyl-L-glutamate_C7H9NO5  (cytosol)

18. N2-Acetyl-L-ornithine:L-glutamate N-acetyltransferase, EC 2.3.1.35
   L-Glutamate_C5H8NO4 + N-Acetylornithine ⇌ L-Ornithine_C5H13N2O2 + N-Acetyl-L-glutamate_C7H9NO5  (cytosol)

19. N2-Acetyl-L-ornithine amidohydrolase, EC 3.5.1.14, 3.5.1.16
   H2O_H2O + N-Acetylornithine ⇌ L-Ornithine_C5H13N2O2 + Acetate_C2H3O2  (cytosol)

20. L-Glutamate-5-semialdehyde:NADP+ 5-oxidoreductase (phosphorylationg), EC 1.2.1.41
   L-Glutamyl 5-phosphate + NADPH_C21H27N7O17P3 → NADP+_C21H26N7O17P3 + L-Glutamate 5-semialdehyde + Orthophosphate_HO4P  (cytosol)

21. L-1-Pyrroline-3-hydroxy-5-carboxylate:NAD+ oxidoreductase, EC 1.5.1.12
   L-1-Pyrroline-3-hydroxy-5-carboxylate_C5H6NO3 + 2 H2O_H2O + NAD+_C21H26N7O14P2 ⇌ 4-Hydroxy-L-glutamate_C5H8NO5 + H+ + NADH_C21H27N7O14P2  (cytosol)

22. L-erythro-4-Hydroxyglutamate:NAD+ oxidoreductase, EC 1.5.1.12, 1.5.99.8
   4-Hydroxy-L-glutamate_C5H8NO5 + 2 H+ + NADH_C21H27N7O14P2 ⇌ H2O_H2O + L-4-Hydroxyglutamate semialdehyde + NAD+_C21H26N7O14P2  (cytosol)

23. Urea-1-carboxylate amidohydrolase, EC 3.5.1.54
   H2O_H2O + 3 H+ + Urea-1-carboxylate_C2H3N2O3 → 2 NH3_H4N + 2 CO2_CO2  (cytosol)

24. 4-Guanidinobutanamide amidohydrolase, EC 3.5.1.4
   H2O_H2O + 4-Guanidinobutanamide_C5H13N4O → NH3_H4N + 4-Guanidinobutanoate  (cytosol)